One subsystem of AGORA2 Salmonella enterica subsp enterica serovar Typhimurium str UK 1, a genome-scale metabolic model of Salmonella enterica subsp enterica serovar Typhimurium str UK 1, version 2.01: 218 reactions and 113 genes.

1. Demand for ATP, Cytosolic
   ATP + H2O => ADP + H+ + phosphate  (cytosol)

2. DNA replication
   => DNA replication  (cytosol)
   Genes: unknown gene and STMUK_RS02470 and STMUK_RS03270 and (STMUK_RS25335 or STMUK_RS23460 or WP_071530564.1 or STMUK_RS21440) and STMUK_RS19355 and unknown gene and STMUK_RS01170 and (STMUK_RS16220 or WP_000918865.1) and unknown genes and STMUK_RS05930 and (STMUK_RS11675 or WP_001281271.1) and STMUK_RS08580 and STMUK_RS12470 and STMUK_RS20635 and unknown genes and STMUK_RS16040 and (STMUK_RS19360 or WP_000059093.1) and (WP_000072047.1 or STMUK_RS19345) and STMUK_RS19910 and STMUK_RS16075

3. Protein biosynthesis
   => Protein biosynthesis  (cytosol)
   Genes: STMUK_RS17325 and STMUK_RS17240 and STMUK_RS20905 and STMUK_RS16880 and STMUK_RS17245 and STMUK_RS04685 and STMUK_RS17365 and STMUK_RS19365 and STMUK_RS18440 and STMUK_RS17230 and STMUK_RS17305 and STMUK_RS16665 and STMUK_RS17335 and STMUK_RS17295 and STMUK_RS17320 and STMUK_RS16555 and STMUK_RS06650 and STMUK_RS17340 and STMUK_RS16215 and (STMUK_RS02395 or STMUK_RS20640) and STMUK_RS17290 and STMUK_RS17330 and (STMUK_RS17255 or STMUK_RS02400) and STMUK_RS22155 and STMUK_RS02730 and STMUK_RS17315 and STMUK_RS17345 and unknown gene and STMUK_RS06645 and STMUK_RS22555 and STMUK_RS17310 and (STMUK_RS17565 or STMUK_RS22725) and STMUK_RS17280 and STMUK_RS01095 and STMUK_RS06655 and STMUK_RS18435 and STMUK_RS17265 and unknown gene and STMUK_RS09560 and STMUK_RS17360 and STMUK_RS01195 and STMUK_RS16670 and STMUK_RS17350 and STMUK_RS13725 and STMUK_RS17275 and STMUK_RS18800 and STMUK_RS17285 and STMUK_RS17395 and STMUK_RS16875 and STMUK_RS03280 and STMUK_RS05880 and STMUK_RS07205 and STMUK_RS15350 and STMUK_RS17250 and STMUK_RS12940 and STMUK_RS06640 and STMUK_RS17355 and STMUK_RS20910 and STMUK_RS14265 and STMUK_RS17270 and STMUK_RS11085 and STMUK_RS04870 and STMUK_RS18805 and STMUK_RS17300 and STMUK_RS09520 and STMUK_RS00235 and (WP_001285165.1 or STMUK_RS17195) and STMUK_RS13710 and STMUK_RS17400 and unknown genes and STMUK_RS22140 and STMUK_RS20900 and STMUK_RS12405 and STMUK_RS06630 and STMUK_RS22150 and STMUK_RS00220

4. RNA transcription
   => RNA transcription  (cytosol)
   Genes: STMUK_RS12215 and (WP_001031038.1 or STMUK_RS16575) and STMUK_RS17235 and (WP_000239725.1 or STMUK_RS19370) and (WP_001120159.1 or STMUK_RS16225) and unknown gene and STMUK_RS13235 and STMUK_RS13715 and STMUK_RS20920 and unknown gene and STMUK_RS20915 and STMUK_RS16190 and unknown gene

Boundary reactions, cytosol, leaves the system: 4-Hydroxy-benzyl alcohol; 5-deoxyribose; 5-Methylthio-D-ribose; S-Adenosyl-4-methylthio-2-oxobutanoate; Hydroquinone; Sodium; Biotin; 5-Deoxyadenosine; [ThiS protein].

Boundary reactions, cytosol, both ways: 4,5-dihydroxy-2,3-pentanedione; Produced biomass; Peptidoglycan polymer (n-1 subunits); 5,6-Dimethylbenzimidazole; Sulfur; Thiocarboxy-[ThiS protein].

Boundary reactions, extracellular space, both ways: (S)-propane-1,2-diol; 1,5-Diaminopentane; 2-Dehydro-3-deoxy-D-gluconate; 2-Demethylmenaquinone 8; (3,4-dihydroxyphenyl)acetate; L-dopa; 3-Hydroxyphenylacetate; 4-Aminobutanoate; (4-hydroxyphenyl)acetaldehyde; 5-Aminosalicylic Acid (Mesalamine); 5-Fluorouracil; 5-Methylthioadenosine; 7-Aminoclonazepam; chenodeoxycholate; Acetate; N-Acetyl-5-Aminosalicylic Acid; Acetaldehyde; N-acetyl-D-glucosamine; N-Acetylisoniazid; N-acetylneuraminate; Adenosylcobalamin; 2-Oxoglutarate; D-alanine; L-alanine; L-alanyl-L-aspartate; L-alanyl-L-glutamine; L-alanyl-L-glutamate; L-alanylglycine; L-alanyl-L-histidine; L-alanyl-L-leucine; L-alanyl-L-threonine; Allantoin; 7-Amino Nitrozepam; L-arabinose; Arabinotriose; Arbutin; L-arginine; L-aspartate; (R)-3-hydroxybutyrate; benzoate; Benzamide; calcium(2+); Cob(I)alamin; Cob(II)alamin; Cadmium; L-cysteinylglycine; Chloramphenicol; Cholate; Citrate; Chloride; Carbon dioxide; Co2+; L-Carnitine; cytosine; crotonobetaine; Cu2+; L-cysteine; Clonazepam; deoxycholic acid; Gemcitabine; 2,2-Difluorodeoxyuridine; glycochenodeoxycholate; Dimethyl sulfide; Dimethyl sulfoxide; Dopamine; 2-deoxy-D-ribose; Ethanolamine; Ethanol; 5-Fluorocytosine; Fe2+; Fe3+; Ferrichrome; Formate; D-Fructose; L-Fucose 1-phosphate; L-fucose; Fumarate; D-Glucose 6-phosphate; D-Galactose; D-Galactarate; D-Galactonate; galactitol; D-Galacturonate; D-Glucosamine; gamma-butyrobetaine; glycolaldehyde; glycocholate; D-glucose; D-gluconate; D-glucarate(2-); D-glucuronate; L-glutamine; L-glutamate; Glycine; Glycyl-L-asparagine; Glycyl-L-aspartate; glycine betaine; Glycerol; Glycerol 3-phosphate; Gly-Cys; Glycyl-L-glutamine; Glycyl-L-glutamate; Glycylleucine; Glycyl-L-methionine; Glycylphenylalanine; Glycylproline; Glycyl-L-tyrosine; proton; Water; Hydrogen sulfide; Hexadecanoate (n-C16:0); Hg2+; L-histidine; Hypoxanthine; L-Idonate; L-isoleucine; myo-inositol; Isoniazid; potassium; D-lactate; L-lactate; L-leucine; L-lysine; L-malate; Maltose; Maltohexaose; maltotriose; D-Mannose; D-Mannose 6-phosphate; mannotriose (beta-1,4); Melibiose; methanol; D-Methionine; L-methionine; L-methionyl-L-alanine; L-methionine-R-sulfoxide; L-Methionine Sulfoxide; magnesium; Mn2+; D-Mannitol; Menaquinone 8; Sodium; Nitrosochloramphenicol; Ammonium; nickel; NMN; Nitrite; Nitrate; Nitrazepam, Benzalin, Neozepam; O2.

Boundary reactions, extracellular space, both ways: Oxaloacetate; octadecanoate (n-C18:0); Ornithine; oxalate(2-); Lead; p-Cresol; L-phenylalanine; Protoheme; hydrogenphosphate; Pimelate; (R)-Pantothenate; Propionate; Diphosphate; Phenylpropanoate; L-proline; Putrescine; Pyruvate; D-ribose; L-Rhamnose; Salicin; D-glucitol; selenate; selenite; D-serine; L-serine; Siroheme; sulfate; Spermidine; Succinate; Sucrose; Taurine; taurocholate; taurochenodeoxycholate; Taurodeoxycholic acid; Thiamin; L-threonine; trimethylamine; Trimethylamine N-oxide; Trehalose; L-tryptophan; thiosulfate(2-); tetradecanoate (n-C14:0); L-tyrosine; uracil; L-valine; Xanthine; xanthosine; aldehydo-D-xylose; Zinc.

Subsystem: Exchange/demand reaction